A KEGG organism pathway
Organism: Micromonospora terminaliae (Prokaryotes > Bacteria > Actinomycetota > Micromonospora)
The steps and any description are KEGG's general ones. This genome's genes are matched to them by orthology.

Reaction sequence 1:
1. D-Fructose 6-phosphate => D-Glucosamine 6-phosphate. L-Glutamine + D-Fructose 6-phosphate <=> L-Glutamate + D-Glucosamine 6-phosphate (R00768, EC 2.6.1.16). Catalysed by glutamine---fructose-6-phosphate transaminase (isomerizing): GCE86_20850, glmS (GCE86_21825).
2. D-Glucosamine 6-phosphate => alpha-D-Glucosamine 1-phosphate. alpha-D-Glucosamine 1-phosphate <=> D-Glucosamine 6-phosphate (R02060, EC 5.4.2.10). Catalysed by phosphoglucosamine mutase: GCE86_21865.
3. alpha-D-Glucosamine 1-phosphate => N-Acetyl-alpha-D-glucosamine 1-phosphate. Acetyl-CoA + alpha-D-Glucosamine 1-phosphate <=> CoA + N-Acetyl-alpha-D-glucosamine 1-phosphate (R05332, EC 2.3.1.157). Catalysed by bifunctional UDP-N-acetylglucosamine pyrophosphorylase / glucosamine-1-phosphate N-acetyltransferase: glmU (GCE86_29230).
4. N-Acetyl-alpha-D-glucosamine 1-phosphate => UDP-N-acetyl-alpha-D-glucosamine. UTP + N-Acetyl-alpha-D-glucosamine 1-phosphate <=> Diphosphate + UDP-N-acetyl-alpha-D-glucosamine (R00416, EC 2.7.7.23). Catalysed by bifunctional UDP-N-acetylglucosamine pyrophosphorylase / glucosamine-1-phosphate N-acetyltransferase: glmU.
5. UDP-N-acetyl-alpha-D-glucosamine => UDP-N-acetyl-3-(1-carboxyvinyl)-D-glucosamine. Phosphoenolpyruvate + UDP-N-acetyl-alpha-D-glucosamine <=> UDP-N-acetyl-3-(1-carboxyvinyl)-D-glucosamine + Orthophosphate (R00660, EC 2.5.1.7). Catalysed by UDP-N-acetylglucosamine 1-carboxyvinyltransferase: murA (GCE86_17220), murA (GCE86_20235).
6. UDP-N-acetyl-3-(1-carboxyvinyl)-D-glucosamine => UDP-N-acetylmuramate. UDP-N-acetylmuramate + NAD+ <=> UDP-N-acetyl-3-(1-carboxyvinyl)-D-glucosamine + NADH + H+ (R03191, EC 1.3.1.98). Catalysed by UDP-N-acetylmuramate dehydrogenase: GCE86_23035. Alternatively: UDP-N-acetylmuramate + NADP+ <=> UDP-N-acetyl-3-(1-carboxyvinyl)-D-glucosamine + NADPH + H+ (R03192, EC 1.3.1.98). Catalysed by UDP-N-acetylmuramate dehydrogenase: GCE86_23035.

Reaction sequence 2:
1. alpha-D-Glucose => alpha-D-Glucose 6-phosphate. ATP + alpha-D-Glucose <=> ADP + alpha-D-Glucose 6-phosphate (R01786, EC 2.7.1.2). Catalysed by glucokinase: GCE86_00825, GCE86_10265, GCE86_10350, GCE86_17030, GCE86_23545, GCE86_31405, GCE86_31460, GCE86_31555. Alternatively: Polyphosphate + alpha-D-Glucose <=> Polyphosphate + alpha-D-Glucose 6-phosphate (R02189, EC 2.7.1.63). Catalysed by polyphosphate glucokinase: GCE86_22645.
2. alpha-D-Glucose 6-phosphate => D-Glucose 1-phosphate. D-Glucose 1-phosphate <=> alpha-D-Glucose 6-phosphate (R00959, EC 5.4.2.2). Catalysed by phosphoglucomutase: GCE86_04050.
3. D-Glucose 1-phosphate => UDP-glucose. UTP + D-Glucose 1-phosphate <=> Diphosphate + UDP-glucose (R00289, EC 2.7.7.9). Catalysed by UTP--glucose-1-phosphate uridylyltransferase: GCE86_29065.

Reaction sequence 3:
1. D-Glucose 1-phosphate => dTDP-glucose. dTTP + D-Glucose 1-phosphate <=> Diphosphate + dTDP-glucose (R02328, EC 2.7.7.24). Catalysed by glucose-1-phosphate thymidylyltransferase: rfbA (GCE86_05430).
2. dTDP-glucose => dTDP-4-oxo-6-deoxy-D-glucose. dTDP-glucose <=> dTDP-4-oxo-6-deoxy-D-glucose + H2O (R06513, EC 4.2.1.46). Catalysed by dTDP-glucose 4,6-dehydratase: rfbB (GCE86_05420), rfbB (GCE86_07035), GCE86_25125.
3. dTDP-4-oxo-6-deoxy-D-glucose <=> dTDP-4-dehydro-beta-L-rhamnose (R06514, EC 5.1.3.13). Catalysed by dTDP-4-dehydrorhamnose 3,5-epimerase: rfbC (GCE86_05425).
4. dTDP-4-dehydro-beta-L-rhamnose => dTDP-L-rhamnose. dTDP-L-rhamnose + NADP+ <=> dTDP-4-dehydro-beta-L-rhamnose + NADPH + H+ (R02777, EC 1.1.1.133). Catalysed by dTDP-4-dehydrorhamnose reductase: GCE86_05005, rfbD (GCE86_05415).

Reaction sequence 4:
1. D-Fructose 6-phosphate <=> D-Mannose 6-phosphate. D-Mannose 6-phosphate <=> D-Fructose 6-phosphate (R00772, EC 5.3.1.8). Catalysed by mannose-6-phosphate isomerase: manA (GCE86_30510).
2. D-Mannose 6-phosphate <=> D-Mannose 1-phosphate (R01818, EC 5.4.2.8). Catalysed by phosphomannomutase: GCE86_29530.
3. D-Mannose 1-phosphate => GDP-mannose. GTP + D-Mannose 1-phosphate <=> Diphosphate + GDP-mannose (R00885, EC 2.7.7.13). Catalysed by mannose-1-phosphate guanylyltransferase: GCE86_30245.

Reaction sequence 5:
1. alpha-D-Galactose => alpha-D-Galactose 1-phosphate. ATP + alpha-D-Galactose <=> ADP + alpha-D-Galactose 1-phosphate (R01092, EC 2.7.1.6). Catalysed by galactokinase: galK (GCE86_29265).
2. alpha-D-Galactose 1-phosphate => UDP-alpha-D-galactose. UDP-glucose + alpha-D-Galactose 1-phosphate <=> D-Glucose 1-phosphate + UDP-alpha-D-galactose (R00955, EC 2.7.7.12). Catalysed by UDPglucose--hexose-1-phosphate uridylyltransferase: galT (GCE86_21455).

Reaction sequence 6 (genes listed for only part of it):
1. Sedoheptulose 7-phosphate <=> D-glycero-beta-D-manno-Heptose 7-phosphate (R05645, EC 5.3.1.28). Catalysed by D-sedoheptulose 7-phosphate isomerase: GCE86_04545.
2. D-glycero-beta-D-manno-Heptose 7-phosphate => D-glycero-beta-D-manno-Heptose 1,7-bisphosphate. ATP + D-glycero-beta-D-manno-Heptose 7-phosphate <=> ADP + D-glycero-beta-D-manno-Heptose 1,7-bisphosphate (R05646, EC 2.7.1.167). Catalysed by D-beta-D-heptose 7-phosphate kinase / D-beta-D-heptose 1-phosphate adenosyltransferase: GCE86_03790, GCE86_04550, rfaE2 (GCE86_27940).
3. D-glycero-beta-D-manno-Heptose 1,7-bisphosphate => D-glycero-beta-D-manno-Heptose 1-phosphate. Reaction R05647. No gene is listed for this step.
4. D-glycero-beta-D-manno-Heptose 1-phosphate => ADP-D-glycero-beta-D-manno-heptose. ATP + D-glycero-beta-D-manno-Heptose 1-phosphate <=> Diphosphate + ADP-D-glycero-beta-D-manno-heptose (R05644, EC 2.7.7.70). Catalysed by D-beta-D-heptose 7-phosphate kinase / D-beta-D-heptose 1-phosphate adenosyltransferase: GCE86_03790, GCE86_04550, rfaE2.
5. ADP-D-glycero-beta-D-manno-heptose => ADP-L-glycero-beta-D-manno-heptose. Reaction R05176. No gene is listed for this step.

Reaction sequence 7 (genes listed for only part of it):
1. 1,6-Anhydro-N-acetyl-beta-muramate => N-Acetylmuramic acid 6-phosphate. ATP + 1,6-Anhydro-N-acetyl-beta-muramate + H2O <=> ADP + N-Acetylmuramic acid 6-phosphate (R12755, EC 2.7.1.170). Catalysed by anhydro-N-acetylmuramic acid kinase: GCE86_02195.
2. N-Acetylmuramic acid 6-phosphate => N-Acetylmuramate. Reaction R11785. No gene is listed for this step.
3. N-Acetylmuramate => N-Acetylmuramic acid alpha-1-phosphate. Reaction R11024. No gene is listed for this step.
4. N-Acetylmuramic acid alpha-1-phosphate => UDP-N-acetylmuramate. N-Acetylmuramic acid alpha-1-phosphate + UTP <=> UDP-N-acetylmuramate + Diphosphate (R11025, EC 2.7.7.99). Catalysed by N-acetyl-alpha-D-muramate 1-phosphate uridylyltransferase: GCE86_17120.

Further reactions:
- dTDP-3,4-dioxo-2,6-dideoxy-D-glucose => dTDP-4-oxo-2,6-dideoxy-D-allose. dTDP-3,4-dioxo-2,6-dideoxy-D-glucose + NADPH + H+ <=> dTDP-4-oxo-2,6-dideoxy-D-allose + NADP+ (R11051, EC 1.1.1.-). Catalysed by NDP-hexose C3-ketoreductase / dTDP-4-oxo-2-deoxy-alpha-D-pentos-2-ene 2,3-reductase: GCE86_28170.
- CDP-3,6-dideoxy-D-glucose <=> CDP-3,6-dideoxy-D-mannose (R04266, EC 5.1.3.10). Catalysed by CDP-paratose 2-epimerase: GCE86_25930.
- UDP-2-acetamido-3-amino-2,3-dideoxy-alpha-D-glucuronate => UDP-2,3-diacetamido-2,3-dideoxy-alpha-D-glucuronate. Acetyl-CoA + UDP-2-acetamido-3-amino-2,3-dideoxy-alpha-D-glucuronate <=> CoA + UDP-2,3-diacetamido-2,3-dideoxy-alpha-D-glucuronate (R10100, EC 2.3.1.201). Catalysed by UDP-2-acetamido-3-amino-2,3-dideoxy-glucuronate N-acetyltransferase: GCE86_03980.
- Sedoheptulose 7-phosphate <=> D-glycero-alpha-D-manno-Heptose 7-phosphate (R09769, EC 5.3.1.28). Catalysed by D-sedoheptulose 7-phosphate isomerase: GCE86_04545.
- UDP-glucose => UDP-glucuronate. UDP-glucose + H2O + 2 NAD+ <=> UDP-glucuronate + 2 NADH + 2 H+ (R00286, EC 1.1.1.22). Catalysed by UDPglucose 6-dehydrogenase: GCE86_05440, GCE86_30210.
- UDP-N-acetyl-alpha-D-glucosamine <=> UDP-N-acetyl-D-mannosamine (R00420, EC 5.1.3.14). Catalysed by UDP-N-acetylglucosamine 2-epimerase (non-hydrolysing): GCE86_03950.
- UDP-glucose <=> UDP-alpha-D-galactose (R00291, EC 5.1.3.2). Catalysed by UDP-glucose 4-epimerase: GCE86_05565, GCE86_22830, galE (GCE86_29270).
- D-Glucose 1-phosphate => ADP-glucose. ATP + D-Glucose 1-phosphate <=> Diphosphate + ADP-glucose (R00948, EC 2.7.7.27). Catalysed by glucose-1-phosphate adenylyltransferase: glgC (GCE86_04045).
- dTDP-6-deoxy-beta-L-talose <=> dTDP-L-rhamnose (R10279, EC 5.1.3.25). Catalysed by dTDP-L-rhamnose 4-epimerase: GCE86_14695.
- alpha-D-Glucose 6-phosphate <=> D-Fructose 6-phosphate (R13199, EC 5.3.1.9). Catalysed by glucose-6-phosphate isomerase: GCE86_13910, GCE86_15970.
- D-Fructose => D-Fructose 6-phosphate. ATP + D-Fructose <=> ADP + D-Fructose 6-phosphate (R00760, EC 2.7.1.4). Catalysed by fructokinase: GCE86_15610.

The pathway described above: Biosynthesis of nucleotide sugars - Micromonospora terminaliae
KEGG pathway mtem01250
Class: Pathway map

Modules complete in this genome:
- UDP-Glc biosynthesis, Glc => UDP-Glc (M00549)
- UDP-Gal biosynthesis, Gal => UDP-Gal (M00554)
- dTDP-L-Rha biosynthesis, Glc-1P => dTDP-L-Rha (M00793)
- UDP-GlcNAc biosynthesis, prokaryotes, Fru-6P => UDP-GlcNAc (M00909)
- UDP-MurNAc biosynthesis, Fru-6P => UDP-MurNAc (M00995)
- GDP-Man biosynthesis, Fru-6P => GDP-Man (M01000)
